Pentose phosphate pathway in an organism or community that the file does not name
Subsystem of GCF_009876425.1 (pascalaldo/bigg_models_data), a genome-scale metabolic model of an organism or community that the file does not name. It holds 15 reactions and 40 genes.
The model file names no subsystems; reactions are grouped by the subsystem or pathway that their identifiers have in BiGG, VMH, KEGG or MetaCyc, so a group may be only a fragment of its pathway.

1. Glucose 6-phosphate dehydrogenase (G6PDH2r), EC 1.1.1.363, 1.1.1.49
   D-Glucose 6-phosphate + NADP+ <=> 6-phospho-D-glucono-1,5-lactone + H+ + NADPH  (cytosol)
   Genes: CLOINNGCF_009876425_01090

2. 6-phosphogluconolactonase (PGL), EC 3.1.1.31
   6-phospho-D-glucono-1,5-lactone + H2O => 6-Phospho-D-gluconate + H+  (cytosol)
   Genes: CLOINNGCF_009876425_01100 or CLOINNGCF_009876425_04345

3. 6-phosphogluconate dehydratase (EDD), EC 4.2.1.12
   6-Phospho-D-gluconate => 2-Dehydro-3-deoxy-D-gluconate 6-phosphate + H2O  (cytosol)
   Genes: CLOINNGCF_009876425_16625

4. 2-dehydro-3-deoxy-phosphogluconate aldolase (EDA), EC 4.1.2.14, 4.1.2.55
   2-Dehydro-3-deoxy-D-gluconate 6-phosphate => Glyceraldehyde 3-phosphate + Pyruvate  (cytosol)
   Genes: CLOINNGCF_009876425_02220 or CLOINNGCF_009876425_08285 or CLOINNGCF_009876425_08370 or CLOINNGCF_009876425_12505 or CLOINNGCF_009876425_17545

5. Transaldolase (TALA), EC 2.2.1.2
   Glyceraldehyde 3-phosphate + Sedoheptulose 7-phosphate <=> D-Erythrose 4-phosphate + D-Fructose 6-phosphate  (cytosol)
   Genes: CLOINNGCF_009876425_03970 or CLOINNGCF_009876425_05805 or CLOINNGCF_009876425_08000

6. Sedoheptulose 1,7-bisphosphate D-glyceraldehyde-3-phosphate-lyase (FBA3), EC 4.1.2.13
   Sedoheptulose 1,7-bisphosphate <=> Dihydroxyacetone phosphate + D-Erythrose 4-phosphate  (cytosol)
   Genes: CLOINNGCF_009876425_00625 or CLOINNGCF_009876425_00785 or CLOINNGCF_009876425_08330 or CLOINNGCF_009876425_13955 or CLOINNGCF_009876425_15905 or CLOINNGCF_009876425_21340

7. Transketolase (TKT2), EC 2.2.1.1
   D-Erythrose 4-phosphate + D-Xylulose 5-phosphate <=> D-Fructose 6-phosphate + Glyceraldehyde 3-phosphate  (cytosol)
   Genes: CLOINNGCF_009876425_06090 or CLOINNGCF_009876425_06095 or CLOINNGCF_009876425_12205 or CLOINNGCF_009876425_12210 or CLOINNGCF_009876425_20125 or (CLOINNGCF_009876425_20120 and CLOINNGCF_009876425_20125)

8. Transketolase (TKT1), EC 2.2.1.1
   Alpha-D-Ribose 5-phosphate + D-Xylulose 5-phosphate <=> Glyceraldehyde 3-phosphate + Sedoheptulose 7-phosphate  (cytosol)
   Genes: CLOINNGCF_009876425_06090 or CLOINNGCF_009876425_06095 or CLOINNGCF_009876425_12210 or CLOINNGCF_009876425_20125 or (CLOINNGCF_009876425_20120 and CLOINNGCF_009876425_20125)

9. Phosphofructokinase (s7p) (PFK_3), EC 2.7.1.11
   ATP + Sedoheptulose 7-phosphate => ADP + H+ + Sedoheptulose 1,7-bisphosphate  (cytosol)
   Genes: CLOINNGCF_009876425_09440 or CLOINNGCF_009876425_15690

10. Phosphogluconate dehydrogenase (GND), EC 1.1.1.351, 1.1.1.44
   6-Phospho-D-gluconate + NADP+ => CO2 + NADPH + D-Ribulose 5-phosphate  (cytosol)
   Genes: CLOINNGCF_009876425_01095 or CLOINNGCF_009876425_02250

11. Ribulose 5-phosphate 3-epimerase (RPE), EC 5.1.3.1
   D-Ribulose 5-phosphate <=> D-Xylulose 5-phosphate  (cytosol)
   Genes: CLOINNGCF_009876425_02320 or CLOINNGCF_009876425_07480 or CLOINNGCF_009876425_08425 or CLOINNGCF_009876425_13900 or CLOINNGCF_009876425_14120

12. Ribose-5-phosphate isomerase (RPI), EC 5.3.1.6
   Alpha-D-Ribose 5-phosphate <=> D-Ribulose 5-phosphate  (cytosol)
   Genes: CLOINNGCF_009876425_01085 or CLOINNGCF_009876425_01600 or CLOINNGCF_009876425_06440 or CLOINNGCF_009876425_11700 or CLOINNGCF_009876425_18400

13. Glucose 6 phosphate isomerase (G6PI), EC 5.1.3.15, 5.3.1.9
   D-Glucose 6-phosphate <=> Beta D glucose 6 phosphate  (cytosol)
   Genes: CLOINNGCF_009876425_07665

14. Beta-D-Glucose-6-phosphate NADP+ 1-oxoreductase (G6PBDH), EC 1.1.1.363, 1.1.1.49
   Beta D glucose 6 phosphate + NADP+ => 6-phospho-D-glucono-1,5-lactone + H+ + NADPH  (cytosol)
   Genes: CLOINNGCF_009876425_01090

15. PPM2_2
   2-deoxy-alpha-D-ribose 1-phosphate => 2-Deoxy-D-ribose 5-phosphate + 2 H+  (cytosol)
   Genes: CLOINNGCF_009876425_17665